inosine-5'-phosphate biosynthesis III in an organism or community that the file does not name
Subsystem of Mergem of draft translated to metanetx (mergem v1.1.0) (natJimenez/eukaryo_methods), a genome-scale metabolic model of an organism or community that the file does not name. It holds 3 reactions and 3 genes.
The model file names no subsystems; reactions are grouped by the subsystem or pathway that their identifiers have in BiGG, VMH, KEGG or MetaCyc, so a group may be only a fragment of its pathway.

- IMP + H2O <=> 5-formamido-1-(5-phospho-D-ribosyl)-imidazole-4-carboxamide in the cytosol. IMP cyclohydrolase, encoded by gp_EGW__ONE____FOUR____THREE____FOUR____FOUR______FOUR____SIX______ONE__.
- ATP + 5-amino-1-(5-phospho-D-ribosyl)imidazole-4-carboxylate + L-aspartate => H+ + ADP + phosphate + 5'-phosphoribosyl-4-(N-succinocarboxamide)-5-aminoimidazole in the cytosol. phosphoribosylaminoimidazole-succinocarboxamide synthase, encoded by gp_EGW__ZERO____SEVEN____EIGHT____TWO____NINE______FOUR____SIX______ONE__.
- 5'-phosphoribosyl-4-(N-succinocarboxamide)-5-aminoimidazole <=> fumarate + 5-amino-1-(5-phospho-D-ribosyl)imidazole-4-carboxamide in the cytosol. 5'-phosphoribosyl-4-(N-succinocarboxamide)-5-aminoimidazole lyase, encoded by gp_EGW__ZERO____TWO____EIGHT____SIX____NINE______FOUR____SIX______ONE__.

Genes: gp_EGW__ZERO____TWO____EIGHT____SIX____NINE______FOUR____SIX______ONE__, gp_EGW__ONE____FOUR____THREE____FOUR____FOUR______FOUR____SIX______ONE__, gp_EGW__ZERO____SEVEN____EIGHT____TWO____NINE______FOUR____SIX______ONE__